Cardiolipin Biosynthesis CL(18:2(9Z,12Z)/20:5(5Z,8Z,11Z,14Z,17Z)/22:5(7Z,10Z,13Z,16Z,19Z)/20:2(11Z,14Z)) (SMP0658558)

Organism: Rattus norvegicus
Category: Metabolite Pathway / Metabolic

Description
Cardiolipin (CL) is an important component of the inner mitochondrial membrane where it constitutes about 20% of the total lipid composition. It is essential for the optimal function of numerous enzymes that are involved in mitochondrial energy metabolism (Wikipedia). Cardiolipin biosynthesis occurs mainly in the mitochondria, but there also exists an alternative synthesis route for CDP-diacylglycerol that takes place in the endoplasmic reticulum. This second route may supplement this pathway. All membrane-localized enzymes are coloured dark green in the image. First, dihydroxyacetone phosphate (or glycerone phosphate) from glycolysis is used by the cytosolic enzyme glycerol-3-phosphate dehydrogenase [NAD(+)] to synthesize sn-glycerol 3-phosphate. Second, the mitochondrial outer membrane enzyme glycerol-3-phosphate acyltransferase esterifies an acyl-group to the sn-1 position of sn-glycerol 3-phosphate to form 1-acyl-sn-glycerol 3-phosphate (lysophosphatidic acid or LPA). Third, the enzyme 1-acyl-sn-glycerol-3-phosphate acyltransferase converts LPA into phosphatidic acid (PA or 1,2-diacyl-sn-glycerol 3-phosphate) by esterifying an acyl-group to the sn-2 position of the glycerol backbone. PA is then transferred to the inner mitochondrial membrane to continue cardiolipin synthesis. Fourth, magnesium-dependent phosphatidate cytidylyltransferase catalyzes the conversion of PA into CDP-diacylglycerol. Fifth, CDP-diacylglycerol--glycerol-3-phosphate 3-phosphatidyltransferase synthesizes phosphatidylglycerophosphate (PGP). Sixth, phosphatidylglycerophosphatase and protein-tyrosine phosphatase dephosphorylates PGP to form phosphatidylglycerol (PG). Last, cardiolipin synthase catalyzes the synthesis of cardiolipin by transferring a phosphatidyl group from a second CDP-diacylglycerol to PG. It requires a divalent metal cation cofactor.

References
PMID 15057822, PMID 22673903, PMID 15489334, PMID 15632090